Benzoate degradation in Actinoplanes missouriensis 431
Subsystem of KBase model GCF_000284295.1, a genome-scale metabolic model of Actinoplanes missouriensis 431. It holds 5 reactions and 7 genes.
The model file names no subsystems; reactions are grouped by the subsystem or pathway that their identifiers have in BiGG, VMH, KEGG or MetaCyc, so a group may be only a fragment of its pathway.

1. (S)-3-Hydroxybutanoyl-CoA:NADP+ oxidoreductase (rxn01452_c0), EC 1.1.1.157
   NADP + (S)-3-Hydroxybutyryl-CoA ⇌ NADPH + H+ + Acetoacetyl-CoA  (cytosol)
   Genes: AMIS_RS35445
   KEGG R01976

2. Protocatechuate:oxygen 3,4-oxidoreductase (decyclizing) (rxn01192_c0), EC 1.13.11.3
   O2 + Protocatechuate → 2 H+ + 3-Carboxy-cis,cis-muconate  (cytosol)
   Genes: AMIS_RS18035 or AMIS_RS18030
   KEGG R01631

3. 2-Carboxy-2,5-dihydro-5-oxofuran-2-acetate lyase (decyclizing) (rxn02369_c0), EC 5.5.1.2
   4-Carboxymuconolactone ⇌ H+ + 3-Carboxy-cis,cis-muconate  (cytosol)
   Genes: AMIS_RS18040
   KEGG R03307

4. 4-Carboxymuconolactone carboxy-lyase (rxn02483_c0), EC 4.1.1.44
   H+ + 4-Carboxymuconolactone → CO2 + 3-oxoadipate-enol-lactone  (cytosol)
   Genes: AMIS_RS22505
   KEGG R03470

5. 4-Carboxymethylbut-3-en-4-olide enol-lactonohydrolase (rxn02144_c0), EC 3.1.1.24
   H2O + 3-oxoadipate-enol-lactone → H+ + 3-Oxoadipate  (cytosol)
   Genes: AMIS_RS18045 and AMIS_RS08225
   KEGG R02991

Genes: AMIS_RS35445, AMIS_RS18035, AMIS_RS18030, AMIS_RS22505, AMIS_RS18040, AMIS_RS18045, AMIS_RS08225